267212.13 (emmamglass/ProbioticsAndWomensHealth): Tyrosine metabolism
Organism: Neisseria bacilliformis
8 reactions and 7 genes.
The model file names no subsystems; reactions are grouped by the subsystem or pathway that their identifiers have in BiGG, VMH, KEGG or MetaCyc, so a group may be only a fragment of its pathway.
Gene identifiers with a prefix, such as eex:EZJ17_08320, appear to be sequence matches in KEGG and can belong to other species.

reaction | equation | compartment | EC | gene rule | PMID
rxn38318_c: 3,4-Dihydroxyphenylglycolaldehyde Reductase | 3,4-Dihydroxymandelaldehyde + NADH + H+ ⇌ 3,4-Dihydroxyphenylethyleneglycol + NAD | cytosol | 1.1.1.1 | eex:EZJ17_08320 or std:SPPN_10495 or reh:H16_B1699 | -
rxn02363_c: 3-Hydroxyphenylacetate,NADH:oxygen oxidoreductase (3-hydroxylating) | 3-Hydroxyphenylacetate + NADH + O2 + H+ → Homoprotocatechuate + H2O + NAD | cytosol | 1.14.13.3, 1.14.14.9 | nek:CGZ77_01410 | -
rxn00801_c: 3-Fumarylpyruvate Fumarylhydrolase | 3-Fumarylpyruvate + H2O → Pyruvate + H+ + Fumarate | cytosol | 3.7.1.-, 3.7.1.20, 3.7.1.5 | lhk:LHK_02036 | -
rxn01494_c: 3,4-Dihydroxy-L-Phenylalanine:Oxygen 4,5-Oxidoreductase (Recyclizing) | L-Dopa + O2 → 4-(L-Alanin-3-yl)-2-hydroxy-cis,cis-muconate 6-semialdehyde + H+ | cytosol | 1.13.11.-, 1.13.11.29 | nek:CGZ77_04640 | -
rxn02883_c: rxn02883 | 2-Oxohept-3-enedioate + H2O ⇌ 2,4-Dihydroxyhept-2-enedioate | cytosol | 4.2.1.- | bpt:Bpet2634 | -
rxn04706_c: 2,4-dihydroxyhept-2-enedioate hydro-lyase | 2-Hydroxyhepta-2,4-dienedioate + H2O ⇌ 2,4-Dihydroxyhept-2-enedioate | cytosol | 4.2.1.- | bpt:Bpet2634 | -
rxn00033_c: 4-Hydroxyphenylpyruvate:oxygen oxidoreductase (decarboxylating) | 2 p-hydroxyphenylpyruvate + O2 → 2 4-Hydroxyphenylacetate + 2 CO2 | cytosol | 1.2.3.13 | - | -
rxn01945_c: 4-hydroxyphenylacetate,NADH:oxygen oxidoreductase (3-hydroxylating) | 4-Hydroxyphenylacetate + NADH + O2 + H+ → Homoprotocatechuate + H2O + NAD | cytosol | 1.14.13.3, 1.14.14.9 | nek:CGZ77_01410 | -